One subsystem of AGORA2 Enterococcus faecalis ATCC 10100, a genome-scale metabolic model of Enterococcus faecalis ATCC 10100, version 2.01: 6 reactions and 7 genes.

- 2-Hydroxy-3-oxoadipate + Carbon dioxide <=> 2-Oxoglutarate + glyoxylate + proton in the cytosol. 2-Hydroxy-3-oxoadipate glyoxylate-lyase (carboxylating), encoded by WOW_RS05390.
- glyoxylate + Water + Nicotinamide adenine dinucleotide => 2 proton + Nicotinamide adenine dinucleotide - reduced + oxalate(2-) in the cytosol. Glyoxylate Oxidase, encoded by WP_002361555.1.
- Carbon dioxide + glycolaldehyde => proton + 3-hydroxypyruvate in the cytosol. Glycoaldehyde:CO2 ligase (EC 4.1.1.40), encoded by WOW_RS16445.
- 2-phosphonatoglycolate(3-) + Water => glycolate + hydrogenphosphate in the cytosol. Phosphoglycolate Phosphatase (EC 3.1.3.18), encoded by WP_002364868.1 or WOW_RS16125.
- 2-Hydroxy-3-oxopropanoate + proton + Nicotinamide adenine dinucleotide - reduced => D-glycerate + Nicotinamide adenine dinucleotide in the cytosol. tartronate semialdehyde reductase irreversible, encoded by (WP_002356274.1 or WOW_RS15965) or (WOW_RS15965 or WP_002356274.1).
- 2-Hydroxy-3-oxopropanoate + proton + Nicotinamide adenine dinucleotide phosphate - reduced <=> D-glycerate + Nicotinamide adenine dinucleotide phosphate in the cytosol. tartronate semialdehyde reductase, NADP (EC 1.1.1.60), encoded by (WP_002356274.1 or WOW_RS15965) or (WP_002356274.1 or WOW_RS15965).

Subsystem: Glyoxylate and dicarboxylate metabolism